Glycerolipid metabolism in Rothia dentocariosa ATCC 17931
Subsystem of 762948.4 (emmamglass/PATHGENN), a genome-scale metabolic model of Rothia dentocariosa ATCC 17931. It holds 6 reactions and 8 genes.
The model file names no subsystems; reactions are grouped by the subsystem or pathway that their identifiers have in BiGG, VMH, KEGG or MetaCyc, so a group may be only a fragment of its pathway.
The model names genes by KEGG entries, such as orn:DV701_17895. These are probably homologs, not this organism's own genes.

- Diglucosyl-diacylglycerol + Phosphatidylglycerol ⇌ Glycerophosphoglycoglycerolipid + 1,2-Diacyl-sn-glycerol in the cytosol. Phosphatidylglycerol:Membrane-Derived-Oligosaccharide-D-Glucose Glycerophosphotransferase (EC 2.7.8.20), encoded by orn:DV701_17895.
- ATP + 1,2-Diacyl-sn-glycerol ⇌ ADP + H+ + 1,2-diacyl-sn-glycerol 3-phosphate in the cytosol. ATP:1,2-diacylglycerol 3-phosphotransferase (EC 2.7.1.107), encoded by raj:RA11412_0675.
- D-Glyceraldehyde + H2O + NAD → NADH + 2 H+ + Glycerate in the cytosol. D-Glyceraldehyde:Nad+ Oxidoreductase (EC 1.2.1.3), encoded by rdn:HMPREF0733_11439.
- Glyceride + H2O ⇌ Carboxylic acid + H+ + Glycerol in the cytosol. Monoacylglycerol Acylhydrolase (EC 3.1.1.23, 3.1.1.79), encoded by ksc:CD178_01224.
- ATP + Glycerol ⇌ ADP + H+ + Glycerol-3-phosphate in the cytosol. ATP:glycerol 3-phosphotransferase (EC 2.7.1.30), encoded by rdn:HMPREF0733_11642.
- Glycerol-3-phosphate + H2O → Glycerol + Phosphate in the cytosol. Sn-Glycerol-3-Phosphate Phosphohydrolase (EC 3.1.3.21), encoded by rdn:HMPREF0733_11617 or gom:D7316_01316 or kbs:EPA93_35165.

Genes: rdn:HMPREF0733_11617, gom:D7316_01316, kbs:EPA93_35165, rdn:HMPREF0733_11642, orn:DV701_17895, rdn:HMPREF0733_11439, raj:RA11412_0675, ksc:CD178_01224